One subsystem of AGORA2 Bacillus subtilis subsp spizizenii str W23, a genome-scale metabolic model of Bacillus subtilis subsp spizizenii str W23, version 2.01: 6 reactions and 5 genes.

1. arabinotriose arabinosidase, EC 3.2.1.55
   Arabinotriose + 2 H2O -> 3 L-arabinose  (extracellular space)
   Genes: BSUW23_RS14120 or BSUW23_RS14000

2. a-galactosidase (melibiose), EC 3.2.1.22
   H2O + Melibiose -> D-Galactose + D-glucose  (cytosol)
   Genes: BSUW23_RS14855 or BSUW23_RS03845

3. a-galactosidase (stachyose), EC 3.2.1.22
   H2O + Stachyose <-> D-Galactose + Raffinose  (cytosol)
   Genes: BSUW23_RS03845 or BSUW23_RS14855

4. Raffinose galactohydrolase, EC 3.2.1.22
   H2O + Raffinose -> D-Galactose + Sucrose  (cytosol)
   Genes: BSUW23_RS14855 or BSUW23_RS03845

5. sucrose hydrolyzing enzyme, EC 3.2.1.26
   H2O + Sucrose -> D-Fructose + D-glucose  (cytosol)
   Genes: BSUW23_RS01620

6. Pectin degradation, extracellular, EC 3.2.1.15
   390 H2O + H+ + pectins -> 390 D-Galacturonate + 195 methanol  (extracellular space)

Genes: BSUW23_RS14120, BSUW23_RS14000, BSUW23_RS14855, BSUW23_RS03845, BSUW23_RS01620

Subsystem: Plant polysaccharide degradation